One subsystem of ModelinRefCondition_dcamp (SystemsBioinformatics/cbmpy), a genome-scale metabolic model of an organism or community that the file does not name: 13 reactions.
The model file names no subsystems; reactions are grouped by the subsystem or pathway that their identifiers have in BiGG, VMH, KEGG or MetaCyc, so a group may be only a fragment of its pathway.

1. Geranylgeranyl-diphosphate_geranylgeranyl-diphosphate geranylgeranyltransferase, EC 2.5.1.32, 2.5.1.99
   2 Geranylgeranyl diphosphate → Diphosphate + Prephytoene diphosphate  (cytosol)

2. prephytoene diphosphate_geranylgeranyl-diphosphategeranylgeranyltransferase
   Prephytoene diphosphate → Diphosphate + Phytoene  (cytosol)

3. Phytoene dehydrogenase
   NAD+ + Phytoene → H+ + NADH + Phytofluene  (cytosol)

4. Phytofluene dehydrogenase(2)
   NADP+ + Phytofluene → H+ + NADPH + zeta-Carotene  (cytosol)

5. zeta-carotene desaturase
   H+ + O2 + NADPH + zeta-Carotene → 2 H2O + NADP+ + Neurosporene  (cytosol)

6. zeta-carotene desaturase(2)
   H+ + O2 + NADPH + Neurosporene → 2 H2O + NADP+ + Lycopene  (cytosol)

7. Lycopene cyclase, EC 5.5.1.19
   Lycopene → gamma-Carotene  (cytosol)

8. gamma carotene bcyclase, EC 5.5.1.19
   gamma-Carotene → beta-Carotene  (cytosol)

9. beta-carotene ketolase, EC 1.13.99, 1.14.99
   O2 + beta-Carotene → H2O + Echinenone  (cytosol)

10. beta-carotene hydroxylase
   H+ + O2 + NADPH + beta-Carotene → H2O + NADP+ + beta-Cryptoxanthin  (cytosol)

11. beta-carotene hydroxylase
   H+ + O2 + NADPH + beta-Cryptoxanthin → H2O + NADP+ + Zeaxanthin  (cytosol)

12. Phytofluene dehydrogenase
   NAD+ + Phytofluene → H+ + NADH + zeta-Carotene  (cytosol)

13. Phytoene dehydrogenase(2)
   NADP+ + Phytoene → H+ + NADPH + Phytofluene  (cytosol)

Subsystem: Carotenoid biosynthesis